S1SBMLmodel (Benjamin-Reyes-S/MitoCore-curation-workflow): Haem Synthesis
Organism: Homo sapiens
10 reactions and 11 genes.

reaction | equation | compartment | EC | gene rule | PMID
ALASm Succinyl-CoA + Glycine --> 5-Aminolevulinate + CoA + CO2 | H + Glycine + Succinyl-CoA → CoA + CO2 + 5-Aminolevulinate | mitochondrion | 2.3.1.37 | ALAS1 or ALAS2 or CPNE7 | -
5AOPtm 5-Aminolevulinate transport out of mitochondrion | 5-Aminolevulinate [mitochondrion] ⇌ 5-Aminolevulinate [cytosol] | several | - | unknown gene | -
PPBNGS 2 5-Aminolevulinate --> Porphobilinogen + 2 H2O | 2 5-Aminolevulinate ⇌ 2 H2O + H + Porphobilinogen | cytosol | 4.2.1.24 | ALAD | -
HMBS 4 Porphobilinogen + H2O --> Hydroxymethylbilane + 4 Ammonia | H2O + 4 Porphobilinogen → 4 Ammonia + Hydroxymethylbilane | cytosol | 2.5.1.61, 4.3.1.8 | HMBS | -
UPP3S Hydroxymethylbilane --> Uroporphyrinogen III + H2O | Hydroxymethylbilane ⇌ H2O + Uroporphyrinogen III | cytosol | 4.2.1.75 | UROS | -
UPPDC1 Uroporphyrinogen III --> Coproporphyrinogen III + 4 CO2 | 4 H + Uroporphyrinogen III → 4 CO2 + Coproporphyrinogen III | cytosol | 4.1.1.37 | UROD | -
CPPPGO Coproporphyrinogen III + Oxygen --> Protoporphyrinogen IX + 2 CO2 + 2 H2O | Oxygen + 2 H + Coproporphyrinogen III → 2 H2O + 2 CO2 + Protoporphyrinogen IX | cytosol | 1.3.3.3 | CPOX | -
PPPGOmB MitoCore Protoporphyrinogen IX + 3 Oxygen --> Protoporphyrin + 3 Hydrogen peroxide | 3 Oxygen [mitochondrion] + 2 Protoporphyrinogen IX [cytosol] → 6 H2O [mitochondrion] + 2 Protoporphyrin [mitochondrion] | several | 1.3.3.4 | PPOX | -
FCLTm Protoporphyrin + Fe2+ --> Heme + 2 H+ | Fe2 + Protoporphyrin → 2 H + Heme | mitochondrion | 4.99.1.1 | FECH | -
PHEMEtm Heme transport out of mitochondrion | Heme [mitochondrion] + 1.64 Proton Motive Force [cytosol] + ATP [mitochondrion] → Heme [cytosol] + 1.64 Proton Motive Force [mitochondrion] + Orthophosphate [mitochondrion] + ADP [mitochondrion] + H [mitochondrion] | several | - | SLC46A1 | -